One subsystem of AGORA2 Escherichia coli 2735000, a genome-scale metabolic model of Escherichia coli 2735000, version 2.01: 22 reactions and 27 genes.

1. L-aspartate oxidase, EC 1.4.3.16
   L-aspartate + H2O + O2 -> Hydrogen peroxide + Ammonium + Oxaloacetate  (cytosol)
   Genes: WP_024170090.1 or EC2735000_RS14180

2. L-aspartate oxidase, EC 1.4.3.16
   L-aspartate + Fumarate -> H+ + Iminoaspartate + Succinate  (cytosol)

3. quinolinate synthase, EC 4.1.99.-
   Dihydroxyacetone phosphate + Iminoaspartate -> 2 H2O + phosphate + quinolinate(2-)  (cytosol)
   Genes: 1116008.3.732.peg

4. Nicotinate-Nucleotide Diphosphorylase (Carboxylating), EC 2.4.2.19
   2 H+ + 5-Phospho-alpha-D-ribose 1-diphosphate + quinolinate(2-) -> CO2 + Nicotinate D-ribonucleotide + Diphosphate  (cytosol)
   Genes: 1116008.3.104.peg

5. Nicotinate-Nucleotide Adenylyltransferase, EC 2.7.7.1, 2.7.7.18
   ATP + H+ + Nicotinate D-ribonucleotide -> Deamino-NAD+ + Diphosphate  (cytosol)
   Genes: 1116008.3.619_4.peg

6. NAD synthase (nh3), EC 6.3.1.5, 6.3.5.1
   ATP + Deamino-NAD+ + Ammonium -> AMP + H+ + NAD+ + Diphosphate  (cytosol)
   Genes: 1116008.3.1883.peg

7. NAD Synthase (Glutamine-Hydrolysing), EC 6.3.5.1
   ATP + Deamino-NAD+ + L-glutamine + H2O -> AMP + L-glutamate + H+ + NAD+ + Diphosphate  (cytosol)
   Genes: WP_024170089.1

8. Deamino-NAD+ Nucleotidohydrolase, EC 3.6.1.9
   Deamino-NAD+ + H2O <-> AMP + 2 H+ + Nicotinate D-ribonucleotide  (cytosol)
   Genes: WP_001388735.1

9. Nicotinate-nucleotide dimethylbenzimidazole phosphoribosyltransferase, EC 2.4.2.21
   5,6-Dimethylbenzimidazole + Nicotinate D-ribonucleotide -> N1-(5-Phospho-alpha-D-ribosyl)-5,6-dimethylbenzimidazole + H+ + Nicotinate  (cytosol)
   Genes: EC2735000_RS11200 or WP_001766108.1

10. NAPRTase, EC 2.4.2.11
   H+ + Nicotinate + 5-Phospho-alpha-D-ribose 1-diphosphate -> Nicotinate D-ribonucleotide + Diphosphate  (cytosol)
   Genes: WP_001297200.1 or EC2735000_RS05315

11. Nicotinate D-Ribonucleotide Phosphohydrolase, EC 3.1.3.-, 3.1.3.5
   H2O + Nicotinate D-ribonucleotide -> Nicotinate D-ribonucleoside + phosphate  (cytosol)
   Genes: EC2735000_RS02365

12. nucleotide phosphatase, EC 2.4.2.1
   H+ + Nicotinate + alpha-D-Ribose 1-phosphate <-> Nicotinate D-ribonucleoside + phosphate  (cytosol)
   Genes: EC2735000_RS24565 or WP_000224877.1

13. L-aspartate oxidase, EC 1.4.3.16
   L-aspartate + O2 -> Hydrogen peroxide + H+ + Iminoaspartate  (cytosol)
   Genes: 1116008.3.2752.peg

14. NAD diphosphatase, EC 3.6.1.22, 3.6.1.9
   H2O + NAD+ -> AMP + 2 H+ + NMN  (cytosol)
   Genes: WP_001388735.1

15. nicotinamide-nucleotide adenylyltransferase, EC 2.7.7.1, 2.7.7.18
   ATP + H+ + NMN -> NAD+ + Diphosphate  (cytosol)
   Genes: EC2735000_RS24595 or EC2735000_RS03135

16. NMN phosphatase, EC 3.1.3.2
   ADP + H+ + NMN -> ATP + N-Ribosylnicotinamide  (cytosol)
   Genes: EC2735000_RS24595 or EC2735000_RS00095

17. Purine-Nucleoside Phosphorylase, EC 2.4.2.-, 2.4.2.1
   phosphate + N-Ribosylnicotinamide <-> H+ + Nicotinamide + alpha-D-Ribose 1-phosphate  (cytosol)
   Genes: EC2735000_RS24565 or WP_000224877.1

18. nicotinamidase, EC 3.5.1.19
   H2O + Nicotinamide -> Nicotinate + Ammonium  (cytosol)
   Genes: EC2735000_RS09825

19. NAD Kinase, EC 2.7.1.23
   ATP + NAD+ -> ADP + H+ + NADP+  (cytosol)
   Genes: EC2735000_RS14375

20. NAD kinase (dTTP), EC 2.7.1.23
   dTTP + NAD+ -> dTDP + H+ + NADP+  (cytosol)
   Genes: EC2735000_RS14375

21. NADP phosphatase, EC 3.1.3.-, 3.1.3.1, 3.1.3.2
   H2O + NADP+ -> NAD+ + phosphate  (cytosol)
   Genes: WP_001388000.1

22. NAD(P) transhydrogenase (B-specific), EC 1.6.1.1
   NAD+ + NADPH <-> NADH + NADP+  (cytosol)
   Genes: (WP_001120810.1 or EC2735000_RS22420) or EC2735000_RS08960 or (WP_000014033.1 or EC2735000_RS08955)

Subsystem: NAD metabolism